KBase model GCF_000152825.2: Citrate cycle (TCA cycle)
Organism: Parvularcula bermudensis HTCC2503
11 reactions and 8 genes.
The model file names no subsystems; reactions are grouped by the subsystem or pathway that their identifiers have in BiGG, VMH, KEGG or MetaCyc, so a group may be only a fragment of its pathway.

1. (S)-malate:NAD+ oxidoreductase, EC 1.1.1.299, 1.1.1.37
   NAD + L-Malate ⇌ NADH + Oxaloacetate + H+  (cytosol)
   Genes: PB2503_RS00735
   KEGG R00342

2. acetyl-CoA:oxaloacetate C-acetyltransferase (thioester-hydrolysing), EC 2.3.3.1, 2.3.3.16, 2.3.3.3
   H2O + Acetyl-CoA + Oxaloacetate → CoA + H+ + Citrate  (cytosol)
   Genes: PB2503_RS12250
   KEGG R00351

3. citrate hydro-lyase (cis-aconitate-forming), EC 4.2.1.3, 4.2.1.4
   Citrate ⇌ H2O + cis-Aconitate  (cytosol)
   Genes: PB2503_RS03560
   KEGG R01325

4. isocitrate hydro-lyase (cis-aconitate-forming), EC 4.2.1.3
   Isocitrate ⇌ H2O + cis-Aconitate  (cytosol)
   Genes: PB2503_RS03560
   KEGG R01900

5. Succinate:CoA ligase (ADP-forming), EC 6.2.1.5
   ATP + CoA + Succinate ⇌ ADP + Phosphate + Succinyl-CoA  (cytosol)
   Genes: PB2503_RS09505 and PB2503_RS09780
   KEGG R00405

6. succinyl-CoA:enzyme N6-(dihydrolipoyl)lysine S-succinyltransferase, EC 2.3.1.61
   Succinyl-CoA + Dihydrolipoamide ⇌ CoA + S-Succinyldihydrolipoamide  (cytosol)
   Genes: PB2503_RS09515
   KEGG R02570

7. 3-Carboxy-1-hydroxypropyl-ThPP:lipoamde, EC 1.2.4.2
   Lipoamide + 3-Carboxy-1-hydroxypropyl-ThPP ⇌ TPP + S-Succinyldihydrolipoamide  (cytosol)
   Genes: PB2503_RS09510
   KEGG R03316

8. 2-Oxoglutarate:Thiamin diphosphate 2-oxidoreductase(decarboxylating, EC 1.2.4.2
   2-Oxoglutarate + TPP + H+ → CO2 + 3-Carboxy-1-hydroxypropyl-ThPP  (cytosol)
   Genes: PB2503_RS09510
   KEGG R00621

9. Isocitrate:NADP+ oxidoreductase (decarboxylating), EC 1.1.1.42
   NADP + Isocitrate ⇌ NADPH + H+ + Oxalosuccinate  (cytosol)
   Genes: PB2503_RS10565
   KEGG R01899

10. oxalosuccinate carboxy-lyase (2-oxoglutarate-forming), EC 1.1.1.42, 4.1.1.-
   H+ + Oxalosuccinate → CO2 + 2-Oxoglutarate  (cytosol)
   Genes: PB2503_RS10565
   KEGG R00268

11. Pyruvate:carbon-dioxide ligase (ADP-forming), EC 6.4.1.1
   ATP + Pyruvate + H2CO3 → ADP + Phosphate + Oxaloacetate + H+  (cytosol)
   KEGG R00344

Genes: PB2503_RS10565, PB2503_RS09510, PB2503_RS09515, PB2503_RS00735, PB2503_RS09505, PB2503_RS09780, PB2503_RS03560, PB2503_RS12250